Cardiolipin Biosynthesis CL(10:0/16:0/i-21:0/a-25:0) (SMP0178368)

Organism: Homo sapiens
Category: Metabolic

Description:
Cardiolipin (CL) is an important component of the inner mitochondrial membrane where it constitutes about 20% of the total lipid composition. It is essential for the optimal function of numerous enzymes that are involved in mitochondrial energy metabolism (Wikipedia). Cardiolipin biosynthesis occurs mainly in the mitochondria, but there also exists an alternative synthesis route for CDP-diacylglycerol that takes place in the endoplasmic reticulum. This second route may supplement this pathway. All membrane-localized enzymes are coloured dark green in the image. First, dihydroxyacetone phosphate (or glycerone phosphate) from glycolysis is used by the cytosolic enzyme glycerol-3-phosphate dehydrogenase [NAD(+)] to synthesize sn-glycerol 3-phosphate. Second, the mitochondrial outer membrane enzyme glycerol-3-phosphate acyltransferase esterifies an acyl-group to the sn-1 position of sn-glycerol 3-phosphate to form 1-acyl-sn-glycerol 3-phosphate (lysophosphatidic acid or LPA). Third, the enzyme 1-acyl-sn-glycerol-3-phosphate acyltransferase converts LPA into phosphatidic acid (PA or 1,2-diacyl-sn-glycerol 3-phosphate) by esterifying an acyl-group to the sn-2 position of the glycerol backbone. PA is then transferred to the inner mitochondrial membrane to continue cardiolipin synthesis. Fourth, magnesium-dependent phosphatidate cytidylyltransferase catalyzes the conversion of PA into CDP-diacylglycerol. Fifth, CDP-diacylglycerol--glycerol-3-phosphate 3-phosphatidyltransferase synthesizes phosphatidylglycerophosphate (PGP). Sixth, phosphatidylglycerophosphatase and protein-tyrosine phosphatase dephosphorylates PGP to form phosphatidylglycerol (PG). Last, cardiolipin synthase catalyzes the synthesis of cardiolipin by transferring a phosphatidyl group from a second CDP-diacylglycerol to PG. It requires a divalent metal cation cofactor.

Reactions among these elements:
1. Dihydroxyacetone phosphate + NADH => Glycerol 3-phosphate + NAD; catalysed by Glycerol-3-phosphate dehydrogenase [NAD(+)], cytoplasmic (GPD1)
2. Decanoyl-CoA + Glycerol 3-phosphate => Coenzyme A + LysoPA(10:0/0:0); catalysed by Glycerol-3-phosphate acyltransferase (GPAM), glycerol-3-phosphate acyltransferase

Proteins:
Glycerol-3-phosphate dehydrogenase [NAD(+)], cytoplasmic (GPD1, P21695); 1-Acyl-sn-glycerol-3-phosphate acyltransferase epsilon (AGPAT5, Q9NUQ2); Phosphatidate cytidylyltransferase 2 (CDS2, O95674); CDP-diacylglycerol--glycerol-3-phosphate 3-phosphatidyltransferase, mitochondrial (PGS1, Q32NB8); Phosphatidylglycerophosphatase and protein-tyrosine phosphatase 1 (PTPMT1, Q8WUK0); Cardiolipin synthase (CRLS1, Q9UJA2); Glycerol-3-phosphate acyltransferase

Genes in the diagram:
GPAM

Metabolites:
CDP-DG(10:0/16:0); CDP-DG(i-21:0/a-25:0); Coenzyme A; Cytidine monophosphate; Cytidine triphosphate; Decanoyl-CoA; Dihydroxyacetone phosphate; Glycerol 3-phosphate; Hydrogen Ion; LysoPA(10:0/0:0); NAD; NADH; PA(10:0/16:0); PG(16:0/16:0); PGP(10:0/16:0); Phosphate; Pyrophosphate; Water

References:
PMID 16678169, PMID 21173190, PMID 22409430, PMID 18238778, PMID 24549054, PMID 7772607, PMID 14702039, PMID 17974005